One subsystem of 1308.1128 (emmamglass/ProbioticsAndWomensHealth), a genome-scale metabolic model of Streptococcus thermophilus: 13 reactions and 22 genes.
The model file names no subsystems; reactions are grouped by the subsystem or pathway that their identifiers have in BiGG, VMH, KEGG or MetaCyc, so a group may be only a fragment of its pathway.
Identifiers like vei:Veis_0353 are KEGG genes, often of other species, which seem to stand in for this genome's matching genes.

- 2-Phenylacetamide + H2O + H+ ⇌ PACT + NH3 in the cytosol. 2-phenylacetamide amidohydrolase (EC 3.5.1.4), encoded by vei:Veis_0353 or ssr:SALIVB_1013 or lagg:B0E33_10030 or ssah:HSISS4_00959.
- ATP + CoA + PACT → PPi + AMP + 2 H+ + Phenylacetyl-CoA in the cytosol. Phenylacetate-Coa Ligase (EC 6.2.1.30), encoded by dba:Dbac_1405 or dwd:DSCW_47150 or dalk:DSCA_28400.
- Phenylacetyl-CoA + NADPH + O2 + H+ → 2-(1,2-Epoxy-1,2-dihydrophenyl)acetyl-CoA + H2O + NADP in the cytosol. Phenylacetyl-Coa:Oxygen Oxidoreductase (1,2-Epoxidizing) (EC 1.14.13.149), encoded by afq:AFA_11855.
- H2O + Phenylacetyl-CoA → 2-phenylacetate + CoA + H+ in the cytosol. R09840 (EC 3.1.2.-), encoded by euc:EC1_17990.
- NAD + CoA + Acetaldehyde ⇌ NADH + Acetyl-CoA + H+ in the cytosol. Acetaldehyde Dehydrogenase (Acetylating) (EC 1.2.1.10), encoded by strs:SSAL8618_09610 or stc:str1884 or stc:str1881 or stl:stu1882 or stj:SALIVA_1949.
- (3S)-3-Hydroxyadipyl-CoA ⇌ 5-Carboxy-2-pentenoyl-CoA + H2O in the cytosol. 2,3-Dehydroadipyl-Coa Hydratase (EC 4.2.1.17), encoded by dex:HWD60_13890.
- 2-Hydroxy-6-ketononatrienedioate + H2O → Fumarate + H+ + Oxopent-4-enoate in the cytosol. 2-hydroxy-6-ketononotrienedioate hydrolase (EC 3.7.1.-, 3.7.1.14), encoded by bww:bwei_1512.
- Oxopent-4-enoate + H2O ⇌ 4-Hydroxy-2-oxovalerate in the cytosol. 2-oxopent-4-enoate hydratase (EC 4.2.1.80), encoded by ebw:BWG_0239.
- Pyruvate + Acetaldehyde ⇌ 4-Hydroxy-2-oxovalerate in the cytosol. 4-Hydroxy-2-Oxopentanoate Pyruvate-Lyase (Acetaldehyde-Forming) (EC 4.1.3.39), no gene assigned.
- 2-Hydroxy-6-oxonona-2,4-diene-1,9-dioate + H2O → Succinate + H+ + Oxopent-4-enoate in the cytosol. 2-Hydroxy-6-Oxonona-2,4-Diene-1,9-Dioate Succinylhydrolase (EC 3.7.1.-, 3.7.1.14), encoded by bww:bwei_1512.
- Caffeoyl-CoA + S-Adenosyl-L-methionine ⇌ Feruloyl-CoA + S-Adenosyl-homocysteine + H+ in the cytosol. Caffeoyl-CoA O-methyltransferase (EC 2.1.1.104), encoded by cbae:COR50_09245.
- L-Glutamate + Phenylpyruvate ⇌ 2-Oxoglutarate + L-Phenylalanine in the cytosol. Phenylalanine Transaminase (EC 2.6.1.1, 2.6.1.5, 2.6.1.57), encoded by mdv:C5Q96_00430 or barb:AOA66_0838.
- Hippurate + H2O ⇌ Glycine + Benzoate in the cytosol. N-Benzoylglycine amidohydrolase (EC 3.5.1.32), encoded by eah:FA04_00970 or bapi:BBC0122_000750.

Genes: vei:Veis_0353, ssr:SALIVB_1013, lagg:B0E33_10030, ssah:HSISS4_00959, ebw:BWG_0239, strs:SSAL8618_09610, stc:str1884, stc:str1881, stl:stu1882, stj:SALIVA_1949, dex:HWD60_13890, bww:bwei_1512, cbae:COR50_09245, mdv:C5Q96_00430, barb:AOA66_0838, afq:AFA_11855, eah:FA04_00970, bapi:BBC0122_000750, euc:EC1_17990, dba:Dbac_1405, dwd:DSCW_47150, dalk:DSCA_28400

Subsystem: Phenylalanine metabolism